# Cardiolipin Biosynthesis CL(18:2(9Z,12Z)/22:5(7Z,10Z,13Z,16Z,19Z)/22:6(4Z,7Z,10Z,13Z,16Z,19Z)/22:5(7Z,10Z,13Z,16Z,19Z)) (SMP0079735, PW080751)

Organism: Bos taurus
Category: Metabolic

## Summary
Cardiolipin (CL) is an important component of the inner mitochondrial membrane where it constitutes about 20% of the total lipid composition. It is essential for the optimal function of numerous enzymes that are involved in mitochondrial energy metabolism. (Wikipedia) Cardiolipin biosynthesis occurs mainly in the mitochondria, but there also exists an alternative synthesis route for CDP-diacylglycerol that takes place in the endoplasmic reticulum. This second route may supplement this pathway. All membrane-localized enzymes are coloured dark green in the image. First, dihydroxyacetone phosphate (or glycerone phosphate) from glycolysis is used by the cytosolic enzyme glycerol-3-phosphate dehydrogenase [NAD(+)] to synthesize sn-glycerol 3-phosphate. Second, the mitochondrial outer membrane enzyme glycerol-3-phosphate acyltransferase esterifies an acyl-group to the sn-1 position of sn-glycerol 3-phosphate to form 1-acyl-sn-glycerol 3-phosphate (lysophosphatidic acid or LPA). Third, the enzyme 1-acyl-sn-glycerol-3-phosphate acyltransferase converts LPA into phosphatidic acid (PA or 1,2-diacyl-sn-glycerol 3-phosphate) by esterifying an acyl-group to the sn-2 position of the glycerol backbone. PA is then transferred to the inner mitochondrial membrane to continue cardiolipin synthesis. Fourth, magnesium-dependent phosphatidate cytidylyltransferase catalyzes the conversion of PA into CDP-diacylglycerol. Fifth, CDP-diacylglycerol--glycerol-3-phosphate 3-phosphatidyltransferase synthesizes phosphatidylglycerophosphate (PGP). Sixth, phosphatidylglycerophosphatase and protein-tyrosine phosphatase dephosphorylates PGP to form phosphatidylglycerol (PG). Last, cardiolipin synthase catalyzes the synthesis of cardiolipin by transferring a phosphatidyl group from a second CDP-diacylglycerol to PG. It requires a divalent metal cation cofactor.

## Proteins
Glycerol-3-phosphate dehydrogenase [NAD(+)], cytoplasmic (GPD1, Q5EA88); Phosphatidate cytidylyltransferase 2 (CDS2, A0JNC1); Dihydroxyacetone phosphate acyltransferase (GNPAT, A4IF87); CDP-diacylglycerol--glycerol-3-phosphate 3-phosphatidyltransferase, mitochondrial (PGS1, Q2KJ28); CRLS1 protein (CRLS1, A5PJS7); Protein tyrosine phosphatase, mitochondrial 1 (PTPMT1, Q2NKZ7); 1-acyl-sn-glycerol-3-phosphate acyltransferase delta (AGPAT4, Q5E9R2)

## Metabolites
CDP-DG(18:2(9Z,12Z)/22:5(7Z,10Z,13Z,16Z,19Z)); CDP-DG(22:6(4Z,7Z,10Z,13Z,16Z,19Z)/22:5(7Z,10Z,13Z,16Z,19Z)); CL(18:2(9Z,12Z)/22:5(7Z,10Z,13Z,16Z,19Z)/22:6(4Z,7Z,10Z,13Z,16Z,19Z)/22:5(7Z,10Z,13Z,16Z,19Z)); Clupanodonoyl-CoA; Coenzyme A; Cytidine monophosphate; Cytidine triphosphate; Dihydroxyacetone phosphate; Glycerol 3-phosphate; Hydrogen Ion; LPA(18:2(9Z,12Z)/0:0); Linoleoyl-CoA; NAD; NADH; PA(18:2(9Z,12Z)/22:5(7Z,10Z,13Z,16Z,19Z)); PG(18:2(9Z,12Z)/22:5(7Z,10Z,13Z,16Z,19Z)); PGP(18:2(9Z,12Z)/22:5(7Z,10Z,13Z,16Z,19Z)); Phosphate; Pyrophosphate; Water

## Reactions and transport
1. NADH + Dihydroxyacetone phosphate + Hydrogen Ion => NAD + Glycerol 3-phosphate; enzyme: Glycerol-3-phosphate dehydrogenase [NAD(+)], cytoplasmic (GPD1)
2. Linoleoyl-CoA + Glycerol 3-phosphate => Coenzyme A + LPA(18:2(9Z,12Z)/0:0); enzyme: Dihydroxyacetone phosphate acyltransferase (GNPAT)
3. Clupanodonoyl-CoA + LPA(18:2(9Z,12Z)/0:0) => Coenzyme A + PA(18:2(9Z,12Z)/22:5(7Z,10Z,13Z,16Z,19Z)); enzyme: 1-acyl-sn-glycerol-3-phosphate acyltransferase delta (AGPAT4)
4. Transport: PA(18:2(9Z,12Z)/22:5(7Z,10Z,13Z,16Z,19Z)) [Mitochondrial Outer Membrane] => PA(18:2(9Z,12Z)/22:5(7Z,10Z,13Z,16Z,19Z)) [Mitochondrial Inner Membrane]
5. PA(18:2(9Z,12Z)/22:5(7Z,10Z,13Z,16Z,19Z)) + Cytidine triphosphate => CDP-DG(18:2(9Z,12Z)/22:5(7Z,10Z,13Z,16Z,19Z)) + Pyrophosphate; enzyme: Phosphatidate cytidylyltransferase 2 (CDS2); EC 2.7.7.41
6. CDP-DG(18:2(9Z,12Z)/22:5(7Z,10Z,13Z,16Z,19Z)) + Glycerol 3-phosphate => Cytidine monophosphate + PGP(18:2(9Z,12Z)/22:5(7Z,10Z,13Z,16Z,19Z)); enzyme: CDP-diacylglycerol--glycerol-3-phosphate 3-phosphatidyltransferase, mitochondrial (PGS1); EC 2.7.8.5
7. Water + PGP(18:2(9Z,12Z)/22:5(7Z,10Z,13Z,16Z,19Z)) => PG(18:2(9Z,12Z)/22:5(7Z,10Z,13Z,16Z,19Z)) + Phosphate; enzyme: Protein tyrosine phosphatase, mitochondrial 1 (PTPMT1)
8. PG(18:2(9Z,12Z)/22:5(7Z,10Z,13Z,16Z,19Z)) + CDP-DG(22:6(4Z,7Z,10Z,13Z,16Z,19Z)/22:5(7Z,10Z,13Z,16Z,19Z)) => Cytidine monophosphate + CL(18:2(9Z,12Z)/22:5(7Z,10Z,13Z,16Z,19Z)/22:6(4Z,7Z,10Z,13Z,16Z,19Z)/22:5(7Z,10Z,13Z,16Z,19Z)); enzyme: CRLS1 protein (CRLS1)

## Linked pathways
Glycolysis via Dihydroxyacetone phosphate